Pyrimidine metabolism in Limosilactobacillus reuteri
Subsystem of Lactobacillus reuteri strain 601g (Tjmoutinho/Lactobacillus), a genome-scale metabolic model of Limosilactobacillus reuteri. It holds 43 reactions and 37 genes.
The model file names no subsystems; reactions are grouped by the subsystem or pathway that their identifiers have in BiGG, VMH, KEGG or MetaCyc, so a group may be only a fragment of its pathway.

reaction | equation | compartment | EC | gene rule | PMID
rxn00364_c: ATP:CMP phosphotransferase | ATP + CMP + H+ ⇌ ADP + CDP | cytosol | 2.7.4.14, 2.7.4.25 | 1598_._320_._peg_._80 | -
rxn06076_c: 2'-Deoxycytidine diphosphate:oxidized-thioredoxin 2'-oxidoreductase | CDP + trdrd → H2O + dCDP + trdox | cytosol | 1.17.4.1 | 1598_._320_._peg_._1158 and 1598_._320_._peg_._694 and 1598_._320_._peg_._695 | -
rxn01673_c: ATP:dCDP phosphotransferase | ATP + dCDP ⇌ ADP + dCTP | cytosol | 2.7.4.6 | 1598_._320_._peg_._1925 | -
rxn01219_c: ATP:dCMP phosphotransferase | ATP + H+ + dCMP ⇌ ADP + dCDP | cytosol | 2.7.4.14, 2.7.4.25 | 1598_._320_._peg_._80 | -
rxn05289_c: NADPH:oxidized-thioredoxin oxidoreductase | NADPH + H+ + trdox ⇌ NADP + trdrd | cytosol | 1.6.4.5, 1.8.1.9 | 1598_._320_._peg_._1112 or 1598_._320_._peg_._1297 or 1598_._320_._peg_._1542 | -
rxn05235_c: 2'-Deoxyuridine 5'-triphosphate:oxydized-thioredoxin 2'-oxidoreductase | CTP + trdrd → H2O + dCTP + trdox | cytosol | 1.17.4.2 | 1598_._320_._peg_._588 | -
rxn05236_c: 2'-Deoxyuridine 5'-triphosphate:oxydized-thioredoxin 2'-oxidoreductase | UTP + trdrd → H2O + dUTP + trdox | cytosol | 1.17.4.2 | 1598_._320_._peg_._588 | -
rxn01678_c: ATP:dUDP phosphotransferase | ATP + dUDP ⇌ ADP + dUTP | cytosol | 2.7.4.6 | 1598_._320_._peg_._1925 | -
rxn01519_c: dUTP nucleotidohydrolase | H2O + dUTP → PPi + 2 H+ + dUMP | cytosol | 3.6.1.19, 3.6.1.23 | 1598_._320_._peg_._669 | -
rxn01518_c: ATP:deoxyuridine 5'-phosphotransferase | ATP + Deoxyuridine ⇌ ADP + H+ + dUMP | cytosol | 2.7.1.21 | 1598_._320_._peg_._872 | -
rxn01517_c: ATP:dUMP phosphotransferase | ATP + H+ + dUMP ⇌ ADP + dUDP | cytosol | 2.7.4.4, 2.7.4.9 | 1598_._320_._peg_._1097 or 1598_._320_._peg_._2231 | -
rxn01520_c: 5,10-Methylenetetrahydrofolate:dUMP C-methyltransferase | 5-10-Methylenetetrahydrofolate + dUMP → dTMP + Dihydrofolate | cytosol | 2.1.1.45 | 1598_._320_._peg_._73 | -
rxn01143_c: ATP:thymidine 5'-phosphotransferase | ATP + Thymidine ⇌ ADP + H+ + dTMP | cytosol | 2.7.1.21 | 1598_._320_._peg_._872 | -
rxn01513_c: ATP:dTMP phosphotransferase | ATP + H+ + dTMP ⇌ ADP + dTDP | cytosol | 2.7.4.12, 2.7.4.13, 2.7.4.9 | 1598_._320_._peg_._702 | -
rxn01512_c: ATP:dTDP phosphotransferase | ATP + dTDP ⇌ ADP + TTP | cytosol | 2.7.4.6 | 1598_._320_._peg_._1925 | -
rxn06075_c: 2'-Deoxyuridine 5'-diphosphate:oxidized-thioredoxin 2'-oxidoreductase | UDP + trdrd → H2O + dUDP + trdox | cytosol | 1.17.4.1 | 1598_._320_._peg_._1158 and 1598_._320_._peg_._694 and 1598_._320_._peg_._695 | -
rxn00409_c: ATP:CDP phosphotransferase | ATP + CDP ⇌ ADP + CTP | cytosol | 2.7.4.6 | 1598_._320_._peg_._1925 | -
rxn00410_c: UTP:ammonia ligase(ADP-forming) | ATP + NH3 + UTP ⇌ ADP + Phosphate + CTP + 2 H+ | cytosol | 6.3.4.2 | 1598_._320_._peg_._1953 or 1598_._320_._peg_._1498 | -
rxn01217_c: dCMP aminohydrolase | H2O + H+ + dCMP → NH3 + dUMP | cytosol | 3.5.4.12 | 1598_._320_._peg_._269 | -
rxn01362_c: Orotidine-5'-phosphate:diphosphate phospho-alpha-D-ribosyl-transferase | PRPP + Orotate → PPi + H+ + Orotidylic acid | cytosol | 2.4.2.10 | 1598_._320_._peg_._541 or 1598_._320_._peg_._521 | -
rxn00710_c: orotidine-5'-phosphate carboxy-lyase (UMP-forming) | H+ + Orotidylic acid → CO2 + UMP | cytosol | 4.1.1.23 | 1598_._320_._peg_._542 | -
rxn00713_c: GTP:uridine 5'-phosphotransferase | GTP + Uridine ⇌ GDP + H+ + UMP | cytosol | 2.7.1.48 | 1598_._320_._peg_._2190 | -
rxn00119_c: ATP:UMP phosphotransferase | ATP + H+ + UMP ⇌ ADP + UDP | cytosol | 2.7.4.14, 2.7.4.22, 2.7.4.4 | 1598_._320_._peg_._962 or (1598_._320_._peg_._1097 or 1598_._320_._peg_._2231) | -
rxn00709_c: ATP:uridine 5'-phosphotransferase | ATP + Uridine ⇌ ADP + H+ + UMP | cytosol | 2.7.1.48 | 1598_._320_._peg_._2190 | -
rxn00715_c: ITP:uridine 5'-phosphotransferase | ITP + Uridine ⇌ H+ + IDP + UMP | cytosol | 2.7.1.48 | 1598_._320_._peg_._2190 | -
rxn00707_c: ITP:cytidine 5'-phosphotransferase | ITP + Cytidine ⇌ CMP + H+ + IDP | cytosol | 2.7.1.48 | 1598_._320_._peg_._80 | -
rxn01465_c: (S)-Dihydroorotate amidohydrolase | H2O + S-Dihydroorotate ⇌ H+ + N-Carbamoyl-L-aspartate | cytosol | 3.5.2.3 | 1598_._320_._peg_._544 | -
rxn00369_c: GTP:cytidine 5'-phosphotransferase | GTP + Cytidine ⇌ GDP + CMP + H+ | cytosol | 2.7.1.-, 2.7.1.48 | 1598_._320_._peg_._2190 | -
rxn01025_c: 5-Methylcytosine aminohydrolase | H2O + H+ + 5-Methylcytosine → NH3 + Thymine | cytosol | 3.5.4.1 | 1598_._320_._peg_._1979 | -
rxn00414_c: hydrogen-carbonate:L-glutamine amido-ligase (ADP-forming, carbamate-phosphorylating) | H2O + 2 ATP + L-Glutamine + H2CO3 → 2 ADP + Phosphate + L-Glutamate + 2 H+ + Carbamoylphosphate | cytosol | 6.3.5.5 | 1598_._320_._peg_._1673 and 1598_._320_._peg_._1674 | -
rxn01018_c: Carbamoyl-phosphate:L-aspartate carbamoyltransferase | L-Aspartate + Carbamoylphosphate → Phosphate + H+ + N-Carbamoyl-L-aspartate | cytosol | 2.1.3.2 | 1598_._320_._peg_._545 | -
rxn00365_c: ATP:cytidine 5'-phosphotransferase | ATP + Cytidine ⇌ ADP + CMP + H+ | cytosol | 2.7.1.-, 2.7.1.213, 2.7.1.48 | 1598_._320_._peg_._2190 | -
rxn01800_c: Deoxycytidine aminohydrolase | H2O + H+ + Deoxycytidine → NH3 + Deoxyuridine | cytosol | 3.5.4.14, 3.5.4.5 | 1598_._320_._peg_._2223 or 1598_._320_._peg_._2273 or 1598_._320_._peg_._2274 | -
rxn01799_c: deoxyuridine:orthophosphate 2-deoxy-D-ribosyltransferase | Phosphate + Deoxyuridine ⇌ Uracil + deoxyribose-1-phosphate | cytosol | 2.4.2.1, 2.4.2.23, 2.4.2.3 | 1598_._320_._peg_._553 or 1598_._320_._peg_._554 | -
rxn00776_c: uracil hydro-lyase (adding D-ribose 5-phosphate;pseudouridine-5'-phosphate-forming) | Uracil + ribose-5-phosphate → H2O + Pseudouridine 5'-phosphate | cytosol | 3.2.-.-, 4.2.1.70 | 1598_._320_._peg_._1672 and 1598_._320_._peg_._85 | -
rxn00711_c: UMP:diphosphate phospho-alpha-D-ribosyltransferase | Uracil + PRPP → PPi + H+ + UMP | cytosol | 2.4.2.9 | 1598_._320_._peg_._466 and 1598_._320_._peg_._867 | -
rxn01366_c: Uridine:phosphate alpha-D-ribosyltransferase | Phosphate + Uridine ⇌ Uracil + Ribose 1-phosphate | cytosol | 2.4.2.2, 2.4.2.3 | 1598_._320_._peg_._554 | -
rxn01648_c: Cytidine:orthophosphate alpha-D-ribosyltransferase | Phosphate + Cytidine ⇌ Cytosine + Ribose 1-phosphate | cytosol | 2.4.2.2 | 1598_._320_._peg_._554 | -
rxn00717_c: Cytosine aminohydrolase | H2O + H+ + Cytosine → NH3 + Uracil | cytosol | 3.5.4.1 | 1598_._320_._peg_._1979 | -
rxn01368_c: Cytidine aminohydrolase | H2O + H+ + Cytidine → NH3 + Uridine | cytosol | 3.5.4.5 | 1598_._320_._peg_._2223 or 1598_._320_._peg_._2273 or 1598_._320_._peg_._2274 | -
rxn00117_c: ATP:UDP phosphotransferase | ATP + UDP ⇌ ADP + UTP | cytosol | 2.7.4.6 | 1598_._320_._peg_._1925 | -
rxn00412_c: UTP:L-glutamine amido-ligase (ADP-forming) | H2O + ATP + L-Glutamine + UTP → ADP + Phosphate + L-Glutamate + CTP + 2 H+ | cytosol | 6.3.4.2 | 1598_._320_._peg_._1953 or 1598_._320_._peg_._1498 | -
rxn00368_c: UTP:cytidine 5'-phosphotransferase | UTP + Cytidine ⇌ UDP + CMP + H+ | cytosol | 2.7.1.48 | 1598_._320_._peg_._2190 | -

Genes: 1598_._320_._peg_._80, 1598_._320_._peg_._1925, 1598_._320_._peg_._588, 1598_._320_._peg_._542, 1598_._320_._peg_._1979, 1598_._320_._peg_._269, 1598_._320_._peg_._541, 1598_._320_._peg_._521, 1598_._320_._peg_._544, 1598_._320_._peg_._2190, 1598_._320_._peg_._872, 1598_._320_._peg_._1672, 1598_._320_._peg_._85, 1598_._320_._peg_._466, 1598_._320_._peg_._867, 1598_._320_._peg_._1953, 1598_._320_._peg_._1498, 1598_._320_._peg_._545, 1598_._320_._peg_._1673, 1598_._320_._peg_._1674, 1598_._320_._peg_._554, 1598_._320_._peg_._1097, 1598_._320_._peg_._2231, 1598_._320_._peg_._2223, 1598_._320_._peg_._2273, 1598_._320_._peg_._2274, 1598_._320_._peg_._1158, 1598_._320_._peg_._694, 1598_._320_._peg_._695, 1598_._320_._peg_._962, 1598_._320_._peg_._553, 1598_._320_._peg_._669, 1598_._320_._peg_._702, 1598_._320_._peg_._1112, 1598_._320_._peg_._1297, 1598_._320_._peg_._1542, 1598_._320_._peg_._73